AGORA2 Streptococcus mutans TCI 256: Folate metabolism
Organism: Streptococcus mutans TCI 256
26 reactions and 26 genes.

1. 4-amino-4-deoxychorismate synthase (ADCS), EC 2.6.1.85
   chorismate + L-glutamine → 4-amino-4-deoxychorismate + L-glutamate  (cytosol)
   Genes: KAU_RS0102400 or KAU_RS0102400

2. 4-aminobenzoate synthase (ADCL), EC 4.1.3.38
   4-amino-4-deoxychorismate → 4-Aminobenzoate + H+ + Pyruvate  (cytosol)
   Genes: WP_019320131.1

3. dihydropteroate synthase (DHPS), EC 2.5.1.15
   2-Amino-4-hydroxy-6-hydroxymethyl-7,8-dihydropteridine + 4-Aminobenzoate → Dihydropteroate + H2O  (cytosol)
   Genes: (folP [WP_002262833.1] or KAU_RS0104345) or WP_019315192.1

4. dihydrofolate synthase (DHFS), EC 6.3.2.12
   ATP + Dihydropteroate + L-glutamate → ADP + 7,8-Dihydrofolate + H+ + phosphate  (cytosol)
   Genes: (KAU_RS0103795 or I6L88_RS04505 [WP_002262831.1] or KAU_RS0104335) and (KAU_RS0104335 or KAU_RS0103795)

5. dihydrofolate reductase (DHFOR2), EC 1.5.1.3
   7,8-Dihydrofolate + NADP+ ⇌ Folate + NADPH  (cytosol)
   Genes: KAU_RS0104250 or I6L88_RS04590 [WP_002262814.1]

6. Dihydrofolate Reductase (DHFR), EC 1.5.1.3
   7,8-Dihydrofolate + H+ + NADPH ⇌ NADP+ + 5,6,7,8-Tetrahydrofolate  (cytosol)
   Genes: KAU_RS0104250 or I6L88_RS04590 [WP_002262814.1]

7. 5-Formyltetrahydrofolate:L-glutamate N-formiminotransferase (5MTHFGLUNFT)
   5-formyltetrahydrofolate(2-) + L-glutamate ⇌ H+ + N-Formyl-L-glutamate + 5,6,7,8-Tetrahydrofolate  (cytosol)
   Genes: KAU_RS0102150 or fmt [WP_002263042.1]

8. TetrahydrofolateL-glutamate gamma-ligase (ADP-forming) (FPGS_tm), EC 6.3.2.17
   ATP + L-glutamate + 5,6,7,8-Tetrahydrofolate → ADP + H+ + phosphate + Tetrahydrofolyl-[Glu](2)  (cytosol)
   Genes: (KAU_RS0103795 or I6L88_RS04505 [WP_002262831.1] or KAU_RS0104335) and (KAU_RS0104335 or KAU_RS0103795)

9. Formate-Tetrahydrofolate Ligase (FTHFL), EC 6.3.2.17
   ATP + Formate + 5,6,7,8-Tetrahydrofolate → 10-Formyltetrahydrofolate + ADP + phosphate  (cytosol)
   Genes: KAU_RS0104870 or WP_019320018.1

10. Folylpolyglutamate Synthetase (10Fthf) (FPGS7), EC 6.3.2.17
   10-Formyltetrahydrofolate + ATP + 4 L-glutamate → 10-formyltetrahydrofolate-[Glu](5) + ADP + 3 H2O + H+ + phosphate  (cytosol)
   Genes: (KAU_RS0103795 or KAU_RS0104335) and (KAU_RS0103795 or I6L88_RS04505 [WP_002262831.1] or KAU_RS0104335)

11. Methenyltetrahydrofolate Cyclohydrolase (MTHFC), EC 3.5.4.9
   H2O + 5,10-Methenyltetrahydrofolate ⇌ 10-Formyltetrahydrofolate + H+  (cytosol)
   Genes: (KAU_RS0104870 or WP_019320018.1) or (KAU_RS0102580 and KAU_RS0102580)

12. Glutamate formiminotransferase (EC 2.1.2.5) @ Glutamate formyltransferase (GLUFORT)
   5-Formiminotetrahydrofolate + L-glutamate ⇌ N-Formimidoyl-L-glutamate + H+ + 5,6,7,8-Tetrahydrofolate  (cytosol)
   Genes: fmt [WP_002263042.1] or KAU_RS0102150

13. Glycine Cleavage System (GLYCL), EC 2.1.2.10
   Glycine + NAD+ + 5,6,7,8-Tetrahydrofolate → CO2 + 5,10-Methylenetetrahydrofolate + NADH + Ammonium  (cytosol)
   Genes: KAU_RS0100195 or WP_002273392.1

14. methylenetetrahydrofolate reductase NADPH2 (METFR), EC 1.5.1.20
   5-Methyltetrahydrofolate + NADP+ ⇌ 2 H+ + 5,10-Methylenetetrahydrofolate + NADPH  (cytosol)
   Genes: KAU_RS0103960

15. Methylenetetrahydrofolate Dehydrogenase (NADP) (MTHFD), EC 1.5.1.5
   5,10-Methylenetetrahydrofolate + NADP+ ⇌ 5,10-Methenyltetrahydrofolate + NADPH  (cytosol)
   Genes: KAU_RS0102580 and KAU_RS0102580

16. aminomethyltransferase (FOMETR)
   5-formyltetrahydrofolate(2-) + H+ ⇌ H2O + 5,10-Methenyltetrahydrofolate  (cytosol)
   Genes: KAU_RS0100195 or WP_002273392.1

17. rxn03005 (THFHL)
   N2-Formyl-N1-(5-phospho-D-ribosyl)glycinamide + 2 H+ + 5,6,7,8-Tetrahydrofolate ⇌ N1-(5-Phospho-D-ribosyl)glycinamide + H2O + 5,10-Methenyltetrahydrofolate  (cytosol)
   Genes: WP_002273392.1 or KAU_RS0100195

18. dihydropteroate synthase (FOLD3), EC 2.5.1.15
   2-Amino-4-hydroxy-6-hydroxymethyl-7,8-dihydropteridine diphosphate + 4-Aminobenzoate → Dihydropteroate + Diphosphate  (cytosol)
   Genes: (folP [WP_002262833.1] or KAU_RS0104345) or WP_019315192.1

19. Meso-diaminopimelate D-dehydrogenase (DAPMDH), EC 1.4.1.16
   meso-2,6-Diaminoheptanedioate + H2O + NADP+ ⇌ H+ + L-2-Amino-6-oxopimelate + NADPH + Ammonium  (cytosol)
   Genes: WP_002263849.1

20. dihydroneopterin aldolase (DHNPA), EC 4.1.2.25
   Dihydroneopterin → 2-Amino-4-hydroxy-6-hydroxymethyl-7,8-dihydropteridine + glycolaldehyde  (cytosol)
   Genes: KAU_RS0104350 or folB [WP_002262834.1]

21. 2-amino-4-hydroxy-6-hydroxymethyldihydropteridine diphosphokinase (HPPK), EC 2.7.6.3
   2-Amino-4-hydroxy-6-hydroxymethyl-7,8-dihydropteridine + ATP → 2-Amino-4-hydroxy-6-hydroxymethyl-7,8-dihydropteridine diphosphate + AMP + H+  (cytosol)
   Genes: KAU_RS0104355

22. 5-Formethyltetrahydrofolate Cyclo-Ligase (FTHFCL), EC 6.3.3.2
   5-formyltetrahydrofolate(2-) + ATP → ADP + 5,10-Methenyltetrahydrofolate + phosphate  (cytosol)
   Genes: (WP_019319886.1 or KAU_RS0101395) or WP_002264101.1

23. GTP 7, 8-8, 9-Dihydrolase (r0120), EC 3.5.4.16
   GTP + H2O → Formamidopyrimidine nucleoside triphosphate  (cytosol)
   Genes: KAU_RS0104340

24. Formamidopyrimidine Nucleoside Triphosphate 7, 8-8, 9-Dihydrolase (r0775), EC 3.5.4.16
   Formamidopyrimidine nucleoside triphosphate + H2O → 2,5-Diaminopyrimidine nucleoside triphosphate + Formate + H+  (cytosol)
   Genes: KAU_RS0104340

25. GTP 7, 8-8, 9-Dihydrolase (r0777), EC 3.5.4.16
   2,5-Diaminopyrimidine nucleoside triphosphate → 2,5-Diamino-6-(5-triphosphoryl-3,4-trihydroxy-2-oxopentyl)- amino-4-oxopyrimidine  (cytosol)
   Genes: KAU_RS0104340

26. 2-Amino-4-Hydroxy-6- (Erythro-1, 2, 3-Trihydroxypropyl) Dihydropteridine Triphosphate 7, 8-8, 9-Dihydrolase (r0708), EC 3.5.4.16
   7,8-dihydroneopterin 3-triphosphate(4-) + H2O → 2,5-Diamino-6-(5-triphosphoryl-3,4-trihydroxy-2-oxopentyl)- amino-4-oxopyrimidine  (cytosol)
   Genes: KAU_RS0104340